# Folate transport and metabolism - Paenibacillus sp. FSL R5-0912
KEGG pathway paeq04981
Organism: Paenibacillus sp. FSL R5-0912 (Prokaryotes > Bacteria > Bacilli > Paenibacillus)
Derived from the reference map by orthology, which does not show that the pathway is active here.
Class: Organismal Systems > Digestive system

## Genes
* R50912_05445: hypothetical protein [K01934; EC 6.3.3.2]
* R50912_31770: serine hydroxymethyltransferase [K00600; EC 2.1.2.1]
* R50912_18820: thymidylate synthase [K00560; EC 2.1.1.45]
* R50912_18930: methionine synthase [K00548; EC 2.1.1.13]
